Fatty acid metabolism - Salinibacter ruber M8
KEGG pathway srm01212
Organism: Salinibacter ruber M8 (Prokaryotes > Bacteria > Rhodothermota > Salinibacter)
Genes are placed on KEGG's reference pathway by orthology. The organism may not use every step.
Class: Pathway map

beta-Oxidation (module M00087, complete in this genome):
(1) Palmitoyl-CoA => trans-Hexadec-2-enoyl-CoA. Palmitoyl-CoA + FAD <=> trans-Hexadec-2-enoyl-CoA + FADH2 (R01279, EC 1.3.3.6, 1.3.99.-). Catalysed by acyl-CoA oxidase: caiA (SRM_01907); acyl-CoA dehydrogenase: fadE (SRM_01401).
(2) trans-Hexadec-2-enoyl-CoA <=> (S)-3-Hydroxyhexadecanoyl-CoA. (S)-3-Hydroxyhexadecanoyl-CoA <=> trans-Hexadec-2-enoyl-CoA + H2O (R04738, EC 4.2.1.17). Catalysed by 3-hydroxyacyl-CoA dehydrogenase / enoyl-CoA hydratase / 3-hydroxybutyryl-CoA epimerase: fadJ (SRM_01651).
(3) (S)-3-Hydroxyhexadecanoyl-CoA <=> 3-Oxopalmitoyl-CoA. (S)-3-Hydroxyhexadecanoyl-CoA + NAD+ <=> 3-Oxopalmitoyl-CoA + NADH + H+ (R04737, EC 1.1.1.35). Catalysed by 3-hydroxyacyl-CoA dehydrogenase / enoyl-CoA hydratase / 3-hydroxybutyryl-CoA epimerase: fadJ; 3-hydroxyacyl-CoA dehydrogenase: SRM_01398.
(4) 3-Oxopalmitoyl-CoA <=> Tetradecanoyl-CoA + Acetyl-CoA. Tetradecanoyl-CoA + Acetyl-CoA <=> CoA + 3-Oxopalmitoyl-CoA (R03991, EC 2.3.1.16). Catalysed by acetyl-CoA acyltransferase: thlA (SRM_01399), fadA (SRM_01652).
(5) Tetradecanoyl-CoA => trans-Tetradec-2-enoyl-CoA. Tetradecanoyl-CoA + FAD <=> trans-Tetradec-2-enoyl-CoA + FADH2 (R03990, EC 1.3.3.6, 1.3.99.-). Catalysed by acyl-CoA oxidase: caiA; acyl-CoA dehydrogenase: fadE.
(6) trans-Tetradec-2-enoyl-CoA <=> (S)-3-Hydroxytetradecanoyl-CoA. (S)-3-Hydroxytetradecanoyl-CoA <=> trans-Tetradec-2-enoyl-CoA + H2O (R04740, EC 4.2.1.17). Catalysed by 3-hydroxyacyl-CoA dehydrogenase / enoyl-CoA hydratase / 3-hydroxybutyryl-CoA epimerase: fadJ.
(7) (S)-3-Hydroxytetradecanoyl-CoA <=> 3-Oxotetradecanoyl-CoA. (S)-3-Hydroxytetradecanoyl-CoA + NAD+ <=> 3-Oxotetradecanoyl-CoA + NADH (R04739, EC 1.1.1.35). Catalysed by 3-hydroxyacyl-CoA dehydrogenase / enoyl-CoA hydratase / 3-hydroxybutyryl-CoA epimerase: fadJ; 3-hydroxyacyl-CoA dehydrogenase: SRM_01398.
(8) 3-Oxotetradecanoyl-CoA <=> Lauroyl-CoA + Acetyl-CoA. Lauroyl-CoA + Acetyl-CoA <=> CoA + 3-Oxotetradecanoyl-CoA (R03858, EC 2.3.1.16). Catalysed by acetyl-CoA acyltransferase: thlA, fadA.
(9) Lauroyl-CoA => 2-trans-Dodecenoyl-CoA. Lauroyl-CoA + FAD <=> 2-trans-Dodecenoyl-CoA + FADH2 (R03857, EC 1.3.3.6, 1.3.99.-). Catalysed by acyl-CoA oxidase: caiA; acyl-CoA dehydrogenase: fadE.
(10) 2-trans-Dodecenoyl-CoA <=> (S)-3-Hydroxydodecanoyl-CoA. (S)-3-Hydroxydodecanoyl-CoA <=> 2-trans-Dodecenoyl-CoA + H2O (R04170, EC 4.2.1.17). Catalysed by 3-hydroxyacyl-CoA dehydrogenase / enoyl-CoA hydratase / 3-hydroxybutyryl-CoA epimerase: fadJ.
(11) (S)-3-Hydroxydodecanoyl-CoA <=> 3-Oxododecanoyl-CoA. (S)-3-Hydroxydodecanoyl-CoA + NAD+ <=> 3-Oxododecanoyl-CoA + NADH + H+ (R04741, EC 1.1.1.35). Catalysed by 3-hydroxyacyl-CoA dehydrogenase / enoyl-CoA hydratase / 3-hydroxybutyryl-CoA epimerase: fadJ; 3-hydroxyacyl-CoA dehydrogenase: SRM_01398.
(12) 3-Oxododecanoyl-CoA <=> Decanoyl-CoA + Acetyl-CoA. Decanoyl-CoA + Acetyl-CoA <=> CoA + 3-Oxododecanoyl-CoA (R04742, EC 2.3.1.16). Catalysed by acetyl-CoA acyltransferase: thlA, fadA.
(13) Decanoyl-CoA => trans-Dec-2-enoyl-CoA. Decanoyl-CoA + FAD <=> trans-Dec-2-enoyl-CoA + FADH2 (R04754, EC 1.3.3.6, 1.3.99.-). Catalysed by acyl-CoA oxidase: caiA; acyl-CoA dehydrogenase: fadE.
(14) trans-Dec-2-enoyl-CoA <=> (S)-Hydroxydecanoyl-CoA. (S)-Hydroxydecanoyl-CoA <=> trans-Dec-2-enoyl-CoA + H2O (R04744, EC 4.2.1.17). Catalysed by 3-hydroxyacyl-CoA dehydrogenase / enoyl-CoA hydratase / 3-hydroxybutyryl-CoA epimerase: fadJ.
(15) (S)-Hydroxydecanoyl-CoA <=> 3-Oxodecanoyl-CoA. (S)-Hydroxydecanoyl-CoA + NAD+ <=> 3-Oxodecanoyl-CoA + NADH + H+ (R04743, EC 1.1.1.35). Catalysed by 3-hydroxyacyl-CoA dehydrogenase: SRM_01398.
(16) 3-Oxodecanoyl-CoA <=> Octanoyl-CoA + Acetyl-CoA. Octanoyl-CoA + Acetyl-CoA <=> CoA + 3-Oxodecanoyl-CoA (R03778, EC 2.3.1.16). Catalysed by acetyl-CoA acyltransferase: thlA, fadA.
(17) Octanoyl-CoA => trans-Oct-2-enoyl-CoA. Octanoyl-CoA + FAD <=> trans-Oct-2-enoyl-CoA + FADH2 (R03777, EC 1.3.3.6, 1.3.99.-). Catalysed by acyl-CoA oxidase: caiA; acyl-CoA dehydrogenase: fadE.
(18) trans-Oct-2-enoyl-CoA <=> (S)-3-Hydroxyoctanoyl-CoA. (S)-3-Hydroxyoctanoyl-CoA <=> trans-Oct-2-enoyl-CoA + H2O (R04746, EC 4.2.1.17). Catalysed by 3-hydroxyacyl-CoA dehydrogenase / enoyl-CoA hydratase / 3-hydroxybutyryl-CoA epimerase: fadJ.
(19) (S)-3-Hydroxyoctanoyl-CoA <=> 3-Oxooctanoyl-CoA. (S)-3-Hydroxyoctanoyl-CoA + NAD+ <=> 3-Oxooctanoyl-CoA + NADH + H+ (R04745, EC 1.1.1.35). Catalysed by 3-hydroxyacyl-CoA dehydrogenase / enoyl-CoA hydratase / 3-hydroxybutyryl-CoA epimerase: fadJ; 3-hydroxyacyl-CoA dehydrogenase: SRM_01398.
(20) 3-Oxooctanoyl-CoA <=> Hexanoyl-CoA + Acetyl-CoA. Hexanoyl-CoA + Acetyl-CoA <=> CoA + 3-Oxooctanoyl-CoA (R04747, EC 2.3.1.16). Catalysed by acetyl-CoA acyltransferase: thlA, fadA.
(21) Hexanoyl-CoA => trans-Hex-2-enoyl-CoA. Hexanoyl-CoA + FAD <=> trans-Hex-2-enoyl-CoA + FADH2 (R04751, EC 1.3.3.6, 1.3.99.-). Catalysed by acyl-CoA oxidase: caiA; acyl-CoA dehydrogenase: fadE.
(22) trans-Hex-2-enoyl-CoA <=> (S)-Hydroxyhexanoyl-CoA. (S)-Hydroxyhexanoyl-CoA <=> trans-Hex-2-enoyl-CoA + H2O (R04749, EC 4.2.1.17). Catalysed by 3-hydroxyacyl-CoA dehydrogenase / enoyl-CoA hydratase / 3-hydroxybutyryl-CoA epimerase: fadJ.
(23) (S)-Hydroxyhexanoyl-CoA <=> 3-Oxohexanoyl-CoA. (S)-Hydroxyhexanoyl-CoA + NAD+ <=> 3-Oxohexanoyl-CoA + NADH + H+ (R04748, EC 1.1.1.35). Catalysed by 3-hydroxyacyl-CoA dehydrogenase / enoyl-CoA hydratase / 3-hydroxybutyryl-CoA epimerase: fadJ; 3-hydroxyacyl-CoA dehydrogenase: SRM_01398.
(24) 3-Oxohexanoyl-CoA <=> Butanoyl-CoA + Acetyl-CoA. Acetyl-CoA + Butanoyl-CoA <=> CoA + 3-Oxohexanoyl-CoA (R01177, EC 2.3.1.16, 2.3.1.9). Catalysed by acetyl-CoA C-acetyltransferase: atoB (SRM_01745); acetyl-CoA acyltransferase: thlA, fadA.
(25) Butanoyl-CoA <=> Crotonoyl-CoA. Butanoyl-CoA + FAD <=> FADH2 + Crotonoyl-CoA (R01175, EC 1.3.3.6, 1.3.99.-). Catalysed by acyl-CoA oxidase: caiA; acyl-CoA dehydrogenase: fadE.
(26) Crotonoyl-CoA <=> (S)-3-Hydroxybutanoyl-CoA. (S)-3-Hydroxybutanoyl-CoA <=> Crotonoyl-CoA + H2O (R03026, EC 4.2.1.17). Catalysed by 3-hydroxyacyl-CoA dehydrogenase / enoyl-CoA hydratase / 3-hydroxybutyryl-CoA epimerase: fadJ.
(27) (S)-3-Hydroxybutanoyl-CoA <=> Acetoacetyl-CoA. (S)-3-Hydroxybutanoyl-CoA + NAD+ <=> Acetoacetyl-CoA + NADH + H+ (R01975, EC 1.1.1.35). Catalysed by 3-hydroxyacyl-CoA dehydrogenase / enoyl-CoA hydratase / 3-hydroxybutyryl-CoA epimerase: fadJ; 3-hydroxyacyl-CoA dehydrogenase: SRM_01398.
(28) Acetoacetyl-CoA <=> Acetyl-CoA. 2 Acetyl-CoA <=> CoA + Acetoacetyl-CoA (R00238, EC 2.3.1.16, 2.3.1.9). Catalysed by acetyl-CoA C-acetyltransferase: atoB; acetyl-CoA acyltransferase: thlA, fadA.

Fatty acid biosynthesis, initiation (module M00082, complete in this genome):
(1) Acetyl-CoA => Malonyl-CoA. ATP + Acetyl-CoA + HCO3- <=> ADP + Orthophosphate + Malonyl-CoA (R00742, EC 6.4.1.2). Catalysed by acetyl-CoA carboxylase, biotin carboxylase subunit: accC (SRM_01131); acetyl-CoA carboxylase carboxyl transferase subunit alpha: accA (SRM_02569); acetyl-CoA carboxylase carboxyl transferase subunit beta: accD (SRM_01335); acetyl-CoA carboxylase biotin carboxyl carrier protein: accB (SRM_01129).
(2) Malonyl-CoA => Malonyl-[acyl-carrier protein]. Malonyl-CoA + Acyl-carrier protein <=> CoA + Malonyl-[acyl-carrier protein] (R01626, EC 2.3.1.39). Catalysed by [acyl-carrier-protein] S-malonyltransferase: fabD (SRM_00041).
(3) From the substrate of step 1: Acetyl-CoA => Acetyl-[acyl-carrier protein]. Reaction R01624. No gene is listed for this step.
(4) Acetyl-[acyl-carrier protein] + Malonyl-[acyl-carrier protein] => Acetoacetyl-[acp]. Acetyl-[acyl-carrier protein] + Malonyl-[acyl-carrier protein] <=> Acetoacetyl-[acp] + CO2 + Acyl-carrier protein (R04355, EC 2.3.1.179). Catalysed by 3-oxoacyl-[acyl-carrier-protein] synthase II: fabF (SRM_02949), fabF (SRM_02964).
Alternative to steps 3-4: Acetyl-CoA + Malonyl-[acyl-carrier protein] => Acetoacetyl-[acp]. Acetyl-CoA + Malonyl-[acyl-carrier protein] <=> Acetoacetyl-[acp] + CoA + CO2 (R10707, EC 2.3.1.180). Catalysed by 3-oxoacyl-[acyl-carrier-protein] synthase III: fabH (SRM_00040).

Further reactions:
Acetoacetyl-[acp] => (3R)-3-Hydroxybutanoyl-[acyl-carrier protein]. (3R)-3-Hydroxybutanoyl-[acyl-carrier protein] + NADP+ <=> Acetoacetyl-[acp] + NADPH + H+ (R04533, EC 1.1.1.100). Catalysed by 3-oxoacyl-[acyl-carrier protein] reductase: fabG (SRM_00043), fabG (SRM_00912), SRM_01141, fabG (SRM_01333), fabG (SRM_02896).
But-2-enoyl-[acyl-carrier protein] => Butyryl-[acp]. Butyryl-[acp] + NAD+ <=> But-2-enoyl-[acyl-carrier protein] + NADH + H+ (R04429, EC 1.3.1.9). Catalysed by enoyl-[acyl-carrier protein] reductase I: fab1 (SRM_00615).
But-2-enoyl-[acyl-carrier protein] => Butyryl-[acp]. Butyryl-[acp] + NADP+ <=> But-2-enoyl-[acyl-carrier protein] + NADPH + H+ (R04430, EC 1.3.1.10). Catalysed by enoyl-[acyl-carrier protein] reductase I: fab1.
Butyryl-[acp] + Malonyl-[acyl-carrier protein] => 3-Oxohexanoyl-[acp]. Butyryl-[acp] + Malonyl-[acyl-carrier protein] <=> 3-Oxohexanoyl-[acp] + CO2 + Acyl-carrier protein (R04952, EC 2.3.1.179). Catalysed by 3-oxoacyl-[acyl-carrier-protein] synthase II: fabF.
3-Oxohexanoyl-[acp] => (3R)-3-Hydroxyhexanoyl-[acyl-carrier protein]. (3R)-3-Hydroxyhexanoyl-[acyl-carrier protein] + NADP+ <=> 3-Oxohexanoyl-[acp] + NADPH + H+ (R04953, EC 1.1.1.100). Catalysed by 3-oxoacyl-[acyl-carrier protein] reductase: fabG, SRM_01141.
trans-Hex-2-enoyl-[acp] => Hexanoyl-[acp]. Hexanoyl-[acp] + NAD+ <=> trans-Hex-2-enoyl-[acp] + NADH + H+ (R04955, EC 1.3.1.9). Catalysed by enoyl-[acyl-carrier protein] reductase I: fab1.
trans-Hex-2-enoyl-[acp] => Hexanoyl-[acp]. Hexanoyl-[acp] + NADP+ <=> trans-Hex-2-enoyl-[acp] + NADPH + H+ (R04956, EC 1.3.1.10). Catalysed by enoyl-[acyl-carrier protein] reductase I: fab1.
Hexanoyl-[acp] + Malonyl-[acyl-carrier protein] => 3-Oxooctanoyl-[acp]. Hexanoyl-[acp] + Malonyl-[acyl-carrier protein] <=> 3-Oxooctanoyl-[acp] + CO2 + Acyl-carrier protein (R04957, EC 2.3.1.179). Catalysed by 3-oxoacyl-[acyl-carrier-protein] synthase II: fabF.
3-Oxooctanoyl-[acp] => (3R)-3-Hydroxyoctanoyl-[acyl-carrier protein]. (3R)-3-Hydroxyoctanoyl-[acyl-carrier protein] + NADP+ <=> 3-Oxooctanoyl-[acp] + NADPH + H+ (R04536, EC 1.1.1.100). Catalysed by 3-oxoacyl-[acyl-carrier protein] reductase: fabG, SRM_01141.
trans-Oct-2-enoyl-[acp] => Octanoyl-[acp]. Octanoyl-[acp] + NAD+ <=> trans-Oct-2-enoyl-[acp] + NADH + H+ (R04958, EC 1.3.1.9). Catalysed by enoyl-[acyl-carrier protein] reductase I: fab1.
trans-Oct-2-enoyl-[acp] => Octanoyl-[acp]. Octanoyl-[acp] + NADP+ <=> trans-Oct-2-enoyl-[acp] + NADPH + H+ (R04959, EC 1.3.1.10). Catalysed by enoyl-[acyl-carrier protein] reductase I: fab1.
Octanoyl-[acp] + Malonyl-[acyl-carrier protein] => 3-Oxodecanoyl-[acp]. Octanoyl-[acp] + Malonyl-[acyl-carrier protein] <=> 3-Oxodecanoyl-[acp] + CO2 + Acyl-carrier protein (R04960, EC 2.3.1.179). Catalysed by 3-oxoacyl-[acyl-carrier-protein] synthase II: fabF.
3-Oxodecanoyl-[acp] => (3R)-3-Hydroxydecanoyl-[acyl-carrier protein]. (3R)-3-Hydroxydecanoyl-[acyl-carrier protein] + NADP+ <=> 3-Oxodecanoyl-[acp] + NADPH (R04534, EC 1.1.1.100). Catalysed by 3-oxoacyl-[acyl-carrier protein] reductase: fabG, SRM_01141.
trans-Dec-2-enoyl-[acp] => Decanoyl-[acp]. Decanoyl-[acp] + NAD+ <=> trans-Dec-2-enoyl-[acp] + NADH + H+ (R04961, EC 1.3.1.9). Catalysed by enoyl-[acyl-carrier protein] reductase I: fab1.
trans-Dec-2-enoyl-[acp] => Decanoyl-[acp]. Decanoyl-[acp] + NADP+ <=> trans-Dec-2-enoyl-[acp] + NADPH + H+ (R04962, EC 1.3.1.10). Catalysed by enoyl-[acyl-carrier protein] reductase I: fab1.
Decanoyl-[acp] + Malonyl-[acyl-carrier protein] => 3-Oxododecanoyl-[acp]. Decanoyl-[acp] + Malonyl-[acyl-carrier protein] <=> 3-Oxododecanoyl-[acp] + CO2 + Acyl-carrier protein (R04963, EC 2.3.1.179). Catalysed by 3-oxoacyl-[acyl-carrier-protein] synthase II: fabF.
3-Oxododecanoyl-[acp] => (3R)-3-Hydroxydodecanoyl-[acyl-carrier protein]. (3R)-3-Hydroxydodecanoyl-[acyl-carrier protein] + NADP+ <=> 3-Oxododecanoyl-[acp] + NADPH + H+ (R04964, EC 1.1.1.100). Catalysed by 3-oxoacyl-[acyl-carrier protein] reductase: fabG, SRM_01141.
trans-Dodec-2-enoyl-[acp] => Dodecanoyl-[acyl-carrier protein]. Dodecanoyl-[acyl-carrier protein] + NAD+ <=> trans-Dodec-2-enoyl-[acp] + NADH + H+ (R04724, EC 1.3.1.9). Catalysed by enoyl-[acyl-carrier protein] reductase I: fab1.
trans-Dodec-2-enoyl-[acp] => Dodecanoyl-[acyl-carrier protein]. Dodecanoyl-[acyl-carrier protein] + NADP+ <=> trans-Dodec-2-enoyl-[acp] + NADPH + H+ (R04725, EC 1.3.1.10). Catalysed by enoyl-[acyl-carrier protein] reductase I: fab1.
Dodecanoyl-[acyl-carrier protein] + Malonyl-[acyl-carrier protein] => 3-Oxotetradecanoyl-[acp]. Dodecanoyl-[acyl-carrier protein] + Malonyl-[acyl-carrier protein] <=> 3-Oxotetradecanoyl-[acp] + CO2 + Acyl-carrier protein (R04726, EC 2.3.1.179). Catalysed by 3-oxoacyl-[acyl-carrier-protein] synthase II: fabF.
3-Oxotetradecanoyl-[acp] => (3R)-3-Hydroxytetradecanoyl-[acyl-carrier protein]. (3R)-3-Hydroxytetradecanoyl-[acyl-carrier protein] + NADP+ <=> 3-Oxotetradecanoyl-[acp] + NADPH + H+ (R04566, EC 1.1.1.100). Catalysed by 3-oxoacyl-[acyl-carrier protein] reductase: fabG, SRM_01141.
trans-Tetradec-2-enoyl-[acp] => Tetradecanoyl-[acp]. Tetradecanoyl-[acp] + NAD+ <=> trans-Tetradec-2-enoyl-[acp] + NADH + H+ (R04966, EC 1.3.1.9). Catalysed by enoyl-[acyl-carrier protein] reductase I: fab1.
trans-Tetradec-2-enoyl-[acp] => Tetradecanoyl-[acp]. Tetradecanoyl-[acp] + NADP+ <=> trans-Tetradec-2-enoyl-[acp] + NADPH + H+ (R04967, EC 1.3.1.10). Catalysed by enoyl-[acyl-carrier protein] reductase I: fab1.
Tetradecanoyl-[acp] + Malonyl-[acyl-carrier protein] => 3-Oxohexadecanoyl-[acp]. Tetradecanoyl-[acp] + Malonyl-[acyl-carrier protein] <=> 3-Oxohexadecanoyl-[acp] + CO2 + Acyl-carrier protein (R04968, EC 2.3.1.179). Catalysed by 3-oxoacyl-[acyl-carrier-protein] synthase II: fabF.
3-Oxohexadecanoyl-[acp] => (3R)-3-Hydroxypalmitoyl-[acyl-carrier protein]. (3R)-3-Hydroxypalmitoyl-[acyl-carrier protein] + NADP+ <=> 3-Oxohexadecanoyl-[acp] + NADPH + H+ (R04543, EC 1.1.1.100). Catalysed by 3-oxoacyl-[acyl-carrier protein] reductase: fabG, SRM_01141.
trans-Hexadec-2-enoyl-[acp] => Hexadecanoyl-[acp]. Hexadecanoyl-[acp] + NAD+ <=> trans-Hexadec-2-enoyl-[acp] + NADH + H+ (R04969, EC 1.3.1.9). Catalysed by enoyl-[acyl-carrier protein] reductase I: fab1.
trans-Hexadec-2-enoyl-[acp] => Hexadecanoyl-[acp]. Hexadecanoyl-[acp] + NADP+ <=> trans-Hexadec-2-enoyl-[acp] + NADPH + H+ (R04970, EC 1.3.1.10). Catalysed by enoyl-[acyl-carrier protein] reductase I: fab1.
(6Z,9Z,12Z,15Z,18Z,21Z)-Tetracosahexaenoyl-CoA => (2E,6Z,9Z,12Z,15Z,18Z,21Z)-Tetracosaheptaenoyl-CoA. (6Z,9Z,12Z,15Z,18Z,21Z)-Tetracosahexaenoyl-CoA + Oxygen <=> (2E,6Z,9Z,12Z,15Z,18Z,21Z)-Tetracosaheptaenoyl-CoA + Hydrogen peroxide (R07934, EC 1.3.3.6). Catalysed by acyl-CoA oxidase: caiA.
(6Z,9Z,12Z,15Z,18Z)-Tetracosapentaenoyl-CoA => (2E,6Z,9Z,12Z,15Z,18Z)-Tetracosahexaenoyl-CoA. (6Z,9Z,12Z,15Z,18Z)-Tetracosapentaenoyl-CoA + Oxygen <=> (2E,6Z,9Z,12Z,15Z,18Z)-Tetracosahexaenoyl-CoA + Hydrogen peroxide (R07950, EC 1.3.3.6). Catalysed by acyl-CoA oxidase: caiA.
Hexadecanoic acid => Palmitoyl-CoA. ATP + Hexadecanoic acid + CoA <=> AMP + Palmitoyl-CoA + Diphosphate (R01280, EC 6.2.1.3). Catalysed by long-chain-fatty-acid---CoA ligase: fadD (SRM_01397), fadD (SRM_02599).
Hexadecanoyl-[acp] => 3-Oxostearoyl-[acp]. Hexadecanoyl-[acp] + Malonyl-[acyl-carrier protein] <=> 3-Oxostearoyl-[acp] + Acyl-carrier protein + CO2 (R07762, EC 2.3.1.179). Catalysed by 3-oxoacyl-[acyl-carrier-protein] synthase II: fabF.
3-Oxostearoyl-[acp] => (3R)-3-Hydroxyoctadecanoyl-[acyl-carrier protein]. 3-Oxostearoyl-[acp] + NADPH + H+ <=> (3R)-3-Hydroxyoctadecanoyl-[acyl-carrier protein] + NADP+ (R07763, EC 1.1.1.100). Catalysed by 3-oxoacyl-[acyl-carrier protein] reductase: fabG, SRM_01141.
(2E)-Octadecenoyl-[acp] => Octadecanoyl-[acyl-carrier protein]. (2E)-Octadecenoyl-[acp] + NADH + H+ <=> Octadecanoyl-[acyl-carrier protein] + NAD+ (R07765, EC 1.3.1.9). Catalysed by enoyl-[acyl-carrier protein] reductase I: fab1.

Modules complete in this genome:
beta-Oxidation, acyl-CoA synthesis (M00086)
Fatty acid biosynthesis, initiation (M00082)
beta-Oxidation (M00087)
